KBase model GCF_000828675.1: Pentose and glucuronate interconversions
Organism: Thermotoga profunda AZM34c06
6 reactions and 8 genes.
The model file names no subsystems; reactions are grouped by the subsystem or pathway that their identifiers have in BiGG, VMH, KEGG or MetaCyc, so a group may be only a fragment of its pathway.

1. ATP:D-xylulose 5-phosphotransferase (rxn01199_c0), EC 2.7.1.17
   ATP + D-Lyxulose <=> ADP + H+ + D-Xylulose5-phosphate  (cytosol)
   Genes: TSP02S_RS02465 and TSP02S_RS02250 and TSP02S_RS02150 and TSP02S_RS07240

2. L-ribulose-5-phosphate 4-epimerase (rxn04082_c0), EC 5.1.3.4
   L-ribulose-5-phosphate <=> D-Xylulose5-phosphate  (cytosol)
   Genes: TSP02S_RS07125

3. D-Galacturonate aldose-ketose-isomerase (rxn01457_c0), EC 5.3.1.12
   D-Galacturonate <=> D-Tagaturonate  (cytosol)
   Genes: TSP02S_RS05125

4. D-altronate hydro-lyase (2-dehydro-3-deoxy-D-gluconate-forming) (rxn01122_c0), EC 4.2.1.7
   D-Altronate => H2O + 2-keto-3-deoxygluconate  (cytosol)
   Genes: TSP02S_RS02355

5. D-Mannonate:NAD+ 5-oxidoreductase (rxn01775_c0), EC 1.1.1.57
   NAD + D-Mannonate <=> NADH + H+ + D-Fructuronate  (cytosol)
   Genes: TSP02S_RS04890

6. D-glucuronate aldose-ketose-isomerase (rxn01080_c0), EC 5.3.1.12
   Glucuronate <=> D-Fructuronate  (cytosol)
   Genes: TSP02S_RS05125